fructoselysine and psicoselysine degradation in an organism or community that the file does not name
Subsystem of output (mishakula-group/BioEMMA_article), a genome-scale metabolic model of an organism or community that the file does not name. It holds 3 reactions and 3 genes.

1. fructoselysine 3-epimerase (rxn08531_c0), EC 5.1.3.41
   psicoselysine ⇌ fructoselysine  (cytosol)
   Genes: BJKHBEAE_02734

2. rxn11510 (rxn11510_c0), EC 2.7.1.218
   ATP + fructoselysine → ADP + Fructoselysine 6-phosphate  (cytosol)
   Genes: BJKHBEAE_02733

3. rxn11511 (rxn11511_c0), EC 3.5.-.-
   H2O + Fructoselysine 6-phosphate ⇌ H+ + D-glucose-6-phosphate + L-Lysine  (cytosol)
   Genes: BJKHBEAE_02735